Model Exported from COBRA Toolbox (Chao-NNU/Fusarium-fujikuroi-model): Reactions with no subsystem (part 3 of 9)
Organism: an organism or community that the file does not name
1535 reactions and 1130 genes.

364. Deoxyadenosine_aminohydrolase (Rxn_00506)
   Deoxyadenosine + H2O + H plus -> Deoxyinosine + NH3  (cytosol or cytosol)
   Genes: FFUJ_14345 or FFUJ_01775 or FFUJ_03530

365. 5beta Cholestan 3 one NADP plus 4 5 oxidoreductase (Rxn_00512)
   Coprostan 3 one + NADP <-> Cholestenone + H plus + NADPH  (cytosol or cytosol)
   Genes: FFUJ_06830

366. Gentisate oxygen 1 2 oxidoreductase decyclizing (Rxn_00514)
   Gentisate + O2 <-> H plus + Maleylpyruvate  (cytosol or cytosol)
   Genes: FFUJ_10568 or FFUJ_06708

367. dTDP 6 deoxy L mannose NADP plus 4 oxidoreductase (Rxn_00530)
   dTDP_rhamnose + NADP <-> dTDP 4 oxo L rhamnose + H plus + NADPH  (cytosol or cytosol)
   Genes: FFUJ_03084 or FFUJ_03084

368. 11beta 17alpha 21 Trihydroxy 5beta pregnane 3 20 dione NADP plus delta4 oxidoreductase (Rxn_00533)
   5beta Pregnane 11beta 17alpha 21 triol 3 20 dione + NADP <-> Cortisol + H plus + NADPH  (cytosol or cytosol)
   Genes: FFUJ_06830

369. S Adenosyl L methionine uroporphyrin III C methyltransferase (Rxn_00534)
   2 H plus + Siroheme <-> Fe2 plus + Sirohydrochlorin  (cytosol or cytosol)
   Genes: FFUJ_04314

370. 17alpha 21 dihydroxy 5beta pregnane 3 11 20 trione NADP plus delta4 oxidoreductase (Rxn_00536)
   4 5beta Dihydrocortisone + NADP <-> Cortisone + H plus + NADPH  (cytosol or cytosol)
   Genes: FFUJ_06830

371. Creatinine_iminohydrolase (Rxn_00538)
   Creatinine + H2O + H plus <-> N_Methylhydantoin + NH3  (cytosol or cytosol)
   Genes: FFUJ_07642 or FFUJ_06059 or FFUJ_09959

372. ATP D tagatose 6 phosphotransferase (Rxn_00539)
   ATP + D_Tagatose <-> ADP + H plus + D Tagatose 6 phosphate  (cytosol or cytosol)
   Genes: FFUJ_09809

373. salicylaldehyde NAD plus oxidoreductase (Rxn_00541)
   H2O + NAD + Salicylaldehyde <-> 2 H plus + NADH + SALC  (cytosol or cytosol)
   Genes: FFUJ_06009

374. R Butane 2 3 diol NAD plus oxidoreductase (Rxn_00542)
   BDOH + NAD <-> ACTN + H plus + NADH  (cytosol or cytosol)
   Genes: FFUJ_13964 or FFUJ_11813

375. Acetoin racemase (Rxn_00543)
   ACTN <-> S_Acetoin  (cytosol or cytosol)
   Genes: FFUJ_01002

376. S S Butane 2 3 diol NAD plus oxidoreductase (Rxn_00626)
   NAD + S S 2 3 Butanediol <-> S_Acetoin + H plus + NADH  (cytosol or cytosol)
   Genes: FFUJ_11813 or FFUJ_13964

377. L Histidinol NAD plus oxidoreductase (Rxn_00545)
   L_Histidinol + NAD <-> H plus + L_Histidinal + NADH  (cytosol or cytosol)
   Genes: FFUJ_00680 or FFUJ_00680

378. L 3 Aminobutyryl CoA ammonia lyase (Rxn_00551)
   L 3 Aminobutyryl CoA <-> Crotonyl_CoA + H plus + NH3  (cytosol or cytosol)
   Genes: FFUJ_05477

379. S 3 Hydroxybutanoyl CoA hydro lyase (Rxn_00548)
   S 3 Hydroxybutyryl CoA <-> Crotonyl_CoA + H2O  (cytosol or cytosol)
   Genes: FFUJ_00537 or FFUJ_14789 or FFUJ_13278 or FFUJ_10933 or FFUJ_10735 or FFUJ_03171 or FFUJ_01327 or FFUJ_05529 or FFUJ_13035 or FFUJ_08195 or FFUJ_14041 or FFUJ_14060 or FFUJ_01863 or FFUJ_07371

380. 3 Mercaptolactate NAD plus oxidoreductase (Rxn_00567)
   3_Mercaptolactate + NAD <-> H plus + Mercaptopyruvate + NADH  (cytosol or cytosol)
   Genes: FFUJ_08860 or FFUJ_01208 or FFUJ_06519 or FFUJ_03669 or FFUJ_04570 or FFUJ_14035 or FFUJ_10672 or FFUJ_01741 or FFUJ_03688 or FFUJ_13121 or FFUJ_03596

381. Uroporphyrinogen III carboxy lyase (Rxn_00579)
   4 H plus + UroporphyrinogenIII <-> 4 CO2 + CoproporphyrinogenIII  (cytosol or cytosol)
   Genes: FFUJ_01559

382. Coproporphyrinogen oxygen oxidoreductasedecarboxylating (Rxn_00584)
   CoproporphyrinogenIII + 2 H plus + O2 <-> 2 CO2 + 2 H2O + ProtoporphyrinogenIX  (cytosol or cytosol)
   Genes: FFUJ_08471

383. protoporphyrinogen IX oxygen oxidoreductase (Rxn_00585)
   3 O2 + 2 ProtoporphyrinogenIX <-> 6 H2O + 2 Protoporphyrin  (cytosol or cytosol)
   Genes: FFUJ_01477

384. 6 Carboxyhexanoyl CoA L alanine C carboxyhexanoyltransferase decarboxylating (Rxn_00581)
   L_Alanine + H plus + Pimeloyl_CoA -> 8 Amino 7 oxononanoate + CO2 + CoA  (cytosol or cytosol)
   Genes: FFUJ_06719

385. S Adenosyl L methionine 8 amino 7 oxononanoate aminotransferase (Rxn_00586)
   8 Amino 7 oxononanoate + S Adenosyl L methionine <-> S Adenosyl 4 methylthio 2 oxobutanoate + 7 8 Diaminononanoate  (cytosol or cytosol)
   Genes: FFUJ_09087

386. dethiobiotin synthetase (Rxn_01520)
   ATP + CO2 + 7 8 Diaminononanoate <-> ADP + Dethiobiotin + Phosphate  (cytosol or cytosol)
   Genes: FFUJ_09087

387. Biotin_synthase (Rxn_01129)
   S Adenosyl L methionine + Dethiobiotin + S -> Biotin + 5_Deoxyadenosine + H plus + L_Methionine  (cytosol or cytosol)
   Genes: FFUJ_00380

388. Biotin amide amidohydrolase (Rxn_00284)
   Biotin_amide + H2O <-> Biotin + NH3  (cytosol or cytosol)
   Genes: FFUJ_05093 or FFUJ_07761

389. N6 D Biotinyl L lysine amidohydrolase (Rxn_00285)
   Biocytin + H2O <-> Biotin + L_Lysine  (cytosol or cytosol)
   Genes: FFUJ_05093 or FFUJ_07761

390. L Lysine oxygen 2 oxidoreductase decarboxylating (Rxn_00144)
   L_Lysine + O2 -> 5_Aminopentanamide + CO2 + H2O  (cytosol or cytosol)
   Genes: FFUJ_03653

391. lysine_racemase (Rxn_00146)
   L_Lysine <-> D_Lysine  (cytosol or cytosol)
   Genes: FFUJ_14041

392. ATP D tagatose 6 phosphate 1 phosphotransferase (Rxn_00587)
   ATP + D Tagatose 6 phosphate <-> ADP + H plus + D Tagatose 1 6 biphosphate  (cytosol or cytosol)
   Genes: FFUJ_09528

393. 2 Carboxy 2 5 dihydro 5 oxofuran 2 acetate lyase decyclizing (Rxn_00598)
   4_Carboxymuconolactone <-> 3 Carboxy cis cis muconate + H plus  (cytosol or cytosol)
   Genes: FFUJ_06834 or FFUJ_12077

394. S Adenosyl L methionine 3 4 dihydroxy trans cinnamate 3 O methyltransferase (Rxn_00608)
   Caffeate + S Adenosyl L methionine <-> S Adenosyl homocysteine + Ferulate + H plus  (cytosol or cytosol)
   Genes: FFUJ_06122

395. S Adenosyl L methionine O demethylpuromycin O methyltransferase (Rxn_00623)
   S Adenosyl L methionine + O_Demethylpuromycin <-> S Adenosyl homocysteine + H plus + Puromycin  (cytosol or cytosol)
   Genes: FFUJ_05208 or FFUJ_05595

396. S Adenosyl L methionine zymosterol C methyltransferase (Rxn_00687)
   S Adenosyl L methionine + Zymosterol <-> S Adenosyl homocysteine + Fecosterol + H plus  (cytosol or cytosol)
   Genes: FFUJ_01214

397. S Adenosyl L methionine 2 3 carboxy 3 aminopropyl L histidine methyltransferase (Rxn_00691)
   S Adenosyl L methionine + 2 3 Carboxy 3 aminopropyl L histidine <-> S Adenosyl homocysteine + 2 3 Carboxy 3 methylammoniopropyl L histidine + H plus  (cytosol or cytosol)
   Genes: FFUJ_11435

398. S adenosyl L methionine S coclaurine N methyltransferase (Rxn_00709)
   S Adenosyl L methionine + S_Coclaurine <-> S Adenosyl homocysteine + H plus + S N Methylcoclaurine  (cytosol or cytosol)
   Genes: FFUJ_11039

399. R05676 (Rxn_00795)
   S Adenosyl L methionine + N Acetyl O demethylpuromycin <-> S Adenosyl homocysteine + H plus + N_Acetylpuromycin  (cytosol or cytosol)
   Genes: FFUJ_05208 or FFUJ_05595

400. S adenosyl L methionine E prop 1 ene 1 2 3 tricarboxylate 2 O methyltransferase (Rxn_00797)
   trans_Aconitate + S Adenosyl L methionine <-> E 3 Methoxycarbonylpent 2 enedioate + S Adenosyl homocysteine  (cytosol or cytosol)
   Genes: FFUJ_11039

401. caffeic aldehyde 3 4 dihydroxy trans cinnamate 3 O methyltransferase (Rxn_00808)
   S Adenosyl L methionine + Caffeyl_aldehyde <-> S Adenosyl homocysteine + Ferulaldehyde + H plus  (cytosol or cytosol)
   Genes: FFUJ_06122

402. S adenosyl L methionine 3 4 dihydroxy trans cinnamate 3 O methyltransferase (Rxn_00809)
   S Adenosyl L methionine + Caffeyl_alcohol <-> S Adenosyl homocysteine + Coniferol + H plus  (cytosol or cytosol)
   Genes: FFUJ_06122

403. S adenosyl L methionine 3 4 dihydroxy trans cinnamate 3 O methyltransferase (Rxn_00810)
   5_Hydroxyconiferaldehyde + S Adenosyl L methionine <-> S Adenosyl homocysteine + H plus + Sinapaldehyde  (cytosol or cytosol)
   Genes: FFUJ_06122

404. S adenosyl L methionine 3 4 dihydroxy trans cinnamate 3 O methyltransferase (Rxn_00811)
   5 Hydroxyconiferyl alcohol + S Adenosyl L methionine <-> S Adenosyl homocysteine + H plus + Sinapyl_alcohol  (cytosol or cytosol)
   Genes: FFUJ_06122

405. S adenosyl L methionine uroporphyrinogen III C methyltransferase (Rxn_00856)
   S Adenosyl L methionine + UroporphyrinogenIII <-> S Adenosyl homocysteine + H plus + Precorrin_1  (cytosol or cytosol)
   Genes: FFUJ_04314

406. S adenosyl L methionine precorrin 1 C methyltransferase (Rxn_00857)
   S Adenosyl L methionine + Precorrin_1 <-> S Adenosyl homocysteine + Precorrin_2  (cytosol or cytosol)
   Genes: FFUJ_04314

407. S Adenosyl L methionine unsaturated phospholipid methyltransferase methenylating (Rxn_01060)
   S Adenosyl L methionine + Phospholipid olefinic fatty acid <-> S Adenosyl homocysteine + H plus + Phospholipid methylene fatty acid  (cytosol or cytosol)
   Genes: FFUJ_07256

408. R07481 (Rxn_01094)
   S Adenosyl L methionine + Cycloartenol <-> S Adenosyl homocysteine + H plus + 24_Methylenecycloartanol  (cytosol or cytosol)
   Genes: FFUJ_01214

409. myo inositol hexakisphosphate 4 phosphohydrolase (Rxn_00609)
   H2O + Phytate <-> H plus + Inositol 1 2 3 5 6 pentakisphosphate + Phosphate  (cytosol or cytosol)
   Genes: FFUJ_10777 or FFUJ_01117 or FFUJ_05977 or FFUJ_08942

410. 3beta Hydroxyandrost 5 en 17 one 3 sulfate sulfohydrolase (Rxn_00610)
   Dehydroepiandrosterone_sulfate + H2O <-> DHA + H plus + Sulfate  (cytosol or cytosol)
   Genes: FFUJ_08175 or FFUJ_01709 or FFUJ_03561 or FFUJ_05041

411. 2 5 Diamino 6 hydroxy 4 5 phosphoribosylamino pyrimidine 2 aminohydrolase (Rxn_00615)
   2 5 Diamino 6 5 phosphoribosylamino 4 pyrimidineone + H2O + H plus -> 5 Amino 6 5 phosphoribosylaminouracil + NH3  (cytosol or cytosol)
   Genes: FFUJ_06302 or FFUJ_09470 or FFUJ_04564 or FFUJ_11577

412. R03458 (Rxn_01422)
   5 Amino 6 5 phosphoribosylaminouracil + H plus + NADPH <-> 5-Amino-6-(5'-phospho-D-ribitylamino)uracil + NADP  (cytosol or cytosol)

413. Biphenyl 2 3 diol oxygen 1 2 oxidoreductase decyclizing (Rxn_00616)
   3_Phenylcatechol + O2 <-> 2 6 Dioxo 6 phenylhexa 3 enoate + H plus  (cytosol or cytosol)
   Genes: FFUJ_11167

414. ATP 4 amino 5 hydroxymethyl 2 methylpyrimidine 5 phosphotransferase (Rxn_00617)
   Toxopyrimidine + ATP <-> 4 Amino 5 phosphomethyl 2 methylpyrimidine + ADP + H plus  (cytosol or cytosol)
   Genes: FFUJ_09573

415. ATP 4 amino 2 methyl 5 phosphomethylpyrimidine phosphotransferase (Rxn_00694)
   4 Amino 5 phosphomethyl 2 methylpyrimidine + ATP + H plus <-> 4 Amino 2 methyl 5 diphosphomethylpyrimidine + ADP  (cytosol or cytosol)
   Genes: FFUJ_09573

416. ATP:4-amino-2-methyl-5-phosphomethylpyrimidine phosphotransferase (Rxn_01586)
   4 Amino 5 phosphomethyl 2 methylpyrimidine + ATP <-> 4-Amino-5-hydroxymethyl-2-methylpyrimidine diphosphate + ADP  (cytosol or cytosol)
   Genes: FFUJ_09573

417. thiamine-phosphate pyrophosphorylase (Rxn_01584)
   2-(2-Carboxy-4-methylthiazol-5-yl)ethyl phosphate + 4-Amino-5-hydroxymethyl-2-methylpyrimidine diphosphate <-> CO2 + PPi + Thiamine_phosphate  (cytosol or cytosol)
   Genes: FFUJ_03198

418. thiamin monophosphate phosphohydrolase (Rxn_01583)
   H2O + Thiamine_phosphate <-> Phosphate + Thiamin  (cytosol or cytosol)
   Genes: FFUJ_09597 or FFUJ_02563 or FFUJ_11392 or FFUJ_11523 or FFUJ_08574

419. ATP thiamine diphosphotransferase (Rxn_00180)
   ATP + Thiamin -> AMP + H plus + TPP  (cytosol or cytosol)
   Genes: FFUJ_07778

420. 1 2 Carboxyphenylamino 1 deoxy D ribulose 5 phosphate carboxy lyasecyclizing (Rxn_00618)
   1 2 carboxyphenylamino 1 deoxyribulose 5 phosphate + H plus -> Indoleglycerol_phosphate + CO2 + H2O  (cytosol or cytosol)
   Genes: FFUJ_08673

421. L serine hydro lyase adding 1 C indol 3 ylglycerol 3 phosphate L tryptophan and glyceraldehyde 3 phosphate forming (Rxn_00522)
   Indoleglycerol_phosphate + L_Serine -> Glyceraldehyde3_phosphate + H2O + L_Tryptophan  (cytosol or cytosol)
   Genes: FFUJ_08467 or FFUJ_12522 or FFUJ_07483

422. L tryptophan oxygen 2 3 oxidoreductase decyclizing (Rxn_00188)
   O2 + L_Tryptophan -> N_Formylkynurenine  (cytosol or cytosol)
   Genes: FFUJ_03784 or FFUJ_07988 or FFUJ_03784 or FFUJ_07988

423. L tryptophan oxygen 2 oxidoreductase decarboxylating (Rxn_00189)
   O2 + L_Tryptophan -> CO2 + H2O + Indole 3 acetamide  (cytosol or cytosol)
   Genes: FFUJ_02212 or FFUJ_14255 or FFUJ_00146

424. Cyanate C N lyase (Rxn_00619)
   Cyanate + H plus + H2CO3 <-> Carbamate + CO2  (cytosol or cytosol)
   Genes: FFUJ_02467

425. carbamate hydro lyase (Rxn_00867)
   Carbamate + 2 H plus <-> CO2 + NH3  (cytosol or cytosol)
   Genes: FFUJ_02467

426. 11beta 21 Dihydroxy 3 20 oxo 5beta pregnan 18 al NADP plus delta4 oxidoreductase (Rxn_00627)
   Aldosterone + H plus + NADPH <-> 11beta 21 Dihydroxy 3 20 oxo 5beta pregnan 18 al + NADP  (cytosol or cytosol)
   Genes: FFUJ_06830

427. R03790 (Rxn_00631)
   NAD + R_Mandelate <-> Benzoylformate + H plus + NADH  (cytosol or cytosol)
   Genes: FFUJ_06009

428. gamma glutamyltranspeptidase family protein (Rxn_00640)
   L_Glutamate + H plus + L 3 Cyanoalanine -> CO2 + gamma Glutamyl 3 aminopropiononitrile + H2O  (cytosol or cytosol)
   Genes: FFUJ_03940 or FFUJ_10034 or FFUJ_08338 or FFUJ_10033

429. 2 4 dichlorophenol NADPH oxygen oxidoreductase6 hydroxylating (Rxn_00645)
   2 4 Dichlorophenol + H plus + NADPH + O2 <-> 3 5 Dichlorocatechol + H2O + NADP  (cytosol or cytosol)
   Genes: FFUJ_14825 or FFUJ_14816 or FFUJ_02168 or FFUJ_12743 or FFUJ_03906 or FFUJ_14686 or FFUJ_03622 or FFUJ_08123 or FFUJ_10207 or FFUJ_12037 or FFUJ_05397 or FFUJ_12034 or FFUJ_12678 or FFUJ_05269 or FFUJ_12680 or FFUJ_14023 or FFUJ_09233 or FFUJ_06463 or FFUJ_05509 or FFUJ_05265 or FFUJ_14651 or FFUJ_08070

430. R04049 (Rxn_00650)
   2 Deoxy D gluconate + NAD <-> 3 Dehydro 2 deoxy D gluconate + H plus + NADH  (cytosol or cytosol)
   Genes: FFUJ_05624 or FFUJ_09332

431. 2S 3S 3 hydroxy 2 methylbutanoyl CoA NAD plus oxidoreductase (Rxn_00662)
   2 methyl 3 hydroxy butyryl CoA + NAD <-> 2 Methylacetoacetyl CoA + H plus + NADH  (cytosol or cytosol)
   Genes: FFUJ_09429 or FFUJ_14041 or FFUJ_12129 or FFUJ_02238 or FFUJ_08102 or FFUJ_08102 or FFUJ_12129 or FFUJ_02238 or FFUJ_14041 or FFUJ_09429

432. 1 5 phospho D ribosyl 5 amino 4 imidazolecarboxylate carboxy lyase (Rxn_00668)
   5 Phosphoribosyl 4 carboxy 5 aminoimidazole + H plus -> AIR + CO2  (cytosol or cytosol)
   Genes: FFUJ_06424 or FFUJ_02972 or FFUJ_12697

433. CTP ethanolamine phosphate cytidylyltransferase (Rxn_00673)
   Ciliatine + CTP <-> CMPciliatine + H plus + PPi  (cytosol or cytosol)
   Genes: FFUJ_03681

434. R04248 (Rxn_00674)
   Ciliatine + H2O2 <-> Aminoethanol + H plus + Phosphate  (cytosol or cytosol)
   Genes: FFUJ_04314

435. ethanolamine ammonia lyase acetaldehyde forming (Rxn_00206)
   Aminoethanol -> Acetaldehyde + NH3  (cytosol or cytosol)
   Genes: FFUJ_10296

436. cobalt precorrin 5A acylhydrolase (Rxn_01104)
   Cobalt precorrin 5 + H2O <-> Acetaldehyde + Cobalt precorrin 5B  (cytosol or cytosol)
   Genes: FFUJ_03785 or FFUJ_09576

437. R04258 (Rxn_00675)
   4_Chlorocatechol + O2 <-> 3 Chloro cis cis muconate + 2 H plus  (cytosol or cytosol)
   Genes: FFUJ_10654

438. D myo Inositol 3 4 bisphosphate 4 phosphohydrolase (Rxn_00681)
   H2O + Inositol 3 4 bisphosphate <-> 2 H plus + Inositol 3 phosphate + Phosphate  (cytosol or cytosol)
   Genes: FFUJ_04399

439. ATP guanidinoethyyl methyl phosphate phosphotransferase (Rxn_00682)
   ATP + Guanidinoethyl methyl phosphate <-> ADP + H plus + N Phosphoguanidinoethyl methyl phosphate  (cytosol or cytosol)
   Genes: FFUJ_01343

440. 3 Isopropylmalate NAD plus oxidoreductase (Rxn_00686)
   3_Isopropylmalate + NAD <-> 2 isopropyl 3 oxosuccinate + H plus + NADH  (cytosol or cytosol)
   Genes: FFUJ_06796 or FFUJ_13310 or FFUJ_12103 or FFUJ_03311 or FFUJ_13310 or FFUJ_06796 or FFUJ_03311 or FFUJ_12103

441. ATP 4 methyl 5 2 hydroxyethyl thiazole 2 phosphotransferase (Rxn_00688)
   4 Methyl 5 2 hydroxyethyl thiazole + ATP <-> 4 Methyl 5 2 phosphoethyl thiazole + ADP + H plus  (cytosol or cytosol)
   Genes: FFUJ_03198

442. Geranylgeranyl diphosphate sn 3 O geranylgeranylglycerol 1 phosphate geranylgeranyltransferase (Rxn_00696)
   Geranylgeranyl_diphosphate + sn 3 O Geranylgeranylglycerol 1 phosphate <-> 2 3 Bis O geranylgeranylglycerol 1 phosphate + H plus + PPi  (cytosol or cytosol)
   Genes: FFUJ_00826

443. 1 5 Phosphoribosyl 5 amino 4 N succinocarboxamide imidazole AMP lyase (Rxn_00699)
   SAICAR <-> AICAR + Fumarate + H plus  (cytosol or cytosol)
   Genes: FFUJ_10296 or FFUJ_10296

444. 10 Formyltetrahydrofolate 5 phosphoribosyl 5 amino 4 imidazolecarboxamide formyltransferase (Rxn_00700)
   10_Formyltetrahydrofolate + AICAR <-> FAICAR + Tetrahydrofolate  (cytosol or cytosol)
   Genes: FFUJ_01149

445. IMP 1 2 hydrolase decyclizing (Rxn_00297)
   H2O + IMP <-> FAICAR  (cytosol or cytosol)
   Genes: FFUJ_01149

446. S aminomethyldihydrolipoylprotein 6S tetrahydrofolate aminomethyltransferase ammonia forming (Rxn_01073)
   S_Aminomethyldihydrolipoylprotein + Tetrahydrofolate -> Dihydrolipolprotein + 5 10 Methylenetetrahydrofolate + NH3  (cytosol or cytosol)
   Genes: FFUJ_07467 or FFUJ_06246 or FFUJ_06084

447. dihydrolipoylprotein NAD plus oxidoreductase (Rxn_01066)
   Dihydrolipolprotein + NAD <-> H plus + Lipoylprotein + NADH  (cytosol or cytosol)
   Genes: FFUJ_07467 or FFUJ_06246

448. N 5 Phospho D ribosylformimino 5 amino 1 5 phospho D ribosyl 4 imidazolecarboxamide ketol isomerase (Rxn_00705)
   H plus + phosphoribosylformiminoaicar_phosphate <-> phosphoribulosylformimino AICAR phosphate  (cytosol or cytosol)
   Genes: FFUJ_03144

449. R04558 (Rxn_00698)
   L_Glutamine + phosphoribulosylformimino AICAR phosphate -> AICAR + D erythro imidazol glycerol phosphate + L_Glutamate + 2 H plus  (cytosol or cytosol)
   Genes: FFUJ_07376

450. D erythro 1 Imidazol 4 ylglycerol 3 phosphate hydro lyase (Rxn_00613)
   D erythro imidazol glycerol phosphate -> H2O + imidazole acetol phosphate  (cytosol or cytosol)
   Genes: FFUJ_13288

451. 4 Hydroxy L glutamate 2 oxoglutarate aminotransferase (Rxn_00591)
   4 Hydroxy L glutamate + 2_Oxoglutarate <-> 4 Hydroxy 2 oxoglutarate + L_Glutamate  (cytosol or cytosol)
   Genes: FFUJ_05348 or FFUJ_04317 or FFUJ_10144 or FFUJ_09680 or FFUJ_02155 or FFUJ_03591 or FFUJ_02158 or FFUJ_13412 or FFUJ_11793 or FFUJ_02204 or FFUJ_01771 or FFUJ_11074

452. 5 Glutamyl peptide amino acid 5 glutamyltransferase (Rxn_00639)
   L_Glutamate + L 3 Cyanoalanine <-> gamma Glutamyl beta cyanoalanine + H2O  (cytosol or cytosol)
   Genes: FFUJ_03940 or FFUJ_10034 or FFUJ_08338 or FFUJ_10033

453. O Phospho 4 hydroxy L threonine 2 oxoglutarate aminotransferase (Rxn_00759)
   2_Oxoglutarate + 4 Phosphonooxy threonine <-> L_Glutamate + 2 Oxo 3 hydroxy 4 phosphobutanoate  (cytosol or cytosol)
   Genes: FFUJ_13445

454. methionyl_aminopeptidase (Rxn_01352)
   gly glu L + H2O <-> L_Glutamate + Glycine  (cytosol or cytosol)
   Genes: FFUJ_01600 or FFUJ_07128 or FFUJ_03446 or FFUJ_04632 or FFUJ_04632

455. methionyl_aminopeptidase (Rxn_01358)
   ala L glu L + H2O <-> L_Alanine + L_Glutamate  (cytosol or cytosol)
   Genes: FFUJ_03446 or FFUJ_01600 or FFUJ_07128 or FFUJ_04632 or FFUJ_04632

456. alanine_racemase (Rxn_00135)
   L_Alanine <-> D_Alanine  (cytosol or cytosol)
   Genes: FFUJ_14689 or FFUJ_10372

457. RXN0_6975c (Rxn_01351)
   ala L asp L + H2O <-> L_Alanine + L_Aspartate  (cytosol or cytosol)
   Genes: FFUJ_03446 or FFUJ_07128 or FFUJ_01600 or FFUJ_04632 or FFUJ_04632

458. methionyl_aminopeptidase (Rxn_01354)
   H2O + H plus + met L ala L <-> L_Alanine + L_Methionine  (cytosol or cytosol)
   Genes: FFUJ_07128 or FFUJ_01600 or FFUJ_03446 or FFUJ_04632 or FFUJ_04632

459. RXN0_6976c (Rxn_01357)
   Ala_Gln + H2O <-> L_Alanine + L_Glutamine  (cytosol or cytosol)
   Genes: FFUJ_03446 or FFUJ_01600 or FFUJ_07128 or FFUJ_04632 or FFUJ_04632

460. RXN0_6977c (Rxn_01359)
   L_alanylglycine + H2O <-> L_Alanine + Glycine  (cytosol or cytosol)
   Genes: FFUJ_01600 or FFUJ_07128 or FFUJ_03446 or FFUJ_04632 or FFUJ_04632

461. RXN0_6978c (Rxn_01360)
   Ala_His + H2O <-> L_Alanine + L_Histidine  (cytosol or cytosol)
   Genes: FFUJ_07128 or FFUJ_01600 or FFUJ_03446 or FFUJ_04632 or FFUJ_04632

462. methionyl_aminopeptidase (Rxn_01362)
   ala L Thr L + H2O <-> L_Alanine + L_Threonine  (cytosol or cytosol)
   Genes: FFUJ_07128 or FFUJ_01600 or FFUJ_03446 or FFUJ_04632 or FFUJ_04632

463. L-Alanine:glyoxylate aminotransferase (Rxn_01572)
   Glycine + Pyruvate <-> L_Alanine + Glyoxylate  (cytosol or cytosol)
   Genes: FFUJ_08305

464. aldehyde dehydrogenase glyoxylate NAD (Rxn_01030)
   Glyoxylate + H2O + NAD <-> 2 H plus + NADH + Oxalate  (cytosol or cytosol)
   Genes: FFUJ_06485 or FFUJ_00521 or FFUJ_12325 or FFUJ_03693 or FFUJ_10704 or FFUJ_10154 or FFUJ_14317 or FFUJ_00196 or FFUJ_14327 or FFUJ_12143 or FFUJ_05436 or FFUJ_14323 or FFUJ_14648 or FFUJ_00634 or FFUJ_10949 or FFUJ_01528 or FFUJ_11598 or FFUJ_04762 or FFUJ_06707 or FFUJ_09635 or FFUJ_06794 or FFUJ_10211

465. R04661 (Rxn_00706)
   CMP N acetylneuraminate + GD1a <-> CMP + GT1b + H plus  (cytosol or cytosol)
   Genes: FFUJ_03086

466. Acylneuraminyl_hydrolase (Rxn_00765)
   Neu5Ac + GT1b <-> GQ1 + H2O  (cytosol or cytosol)
   Genes: FFUJ_14066 or FFUJ_12674 or FFUJ_07959 or FFUJ_05366 or FFUJ_11863 or FFUJ_03618 or FFUJ_03399 or FFUJ_00469 or FFUJ_10518 or FFUJ_13955 or FFUJ_03187 or FFUJ_10785 or FFUJ_06120 or FFUJ_12099 or FFUJ_10572 or FFUJ_03724 or FFUJ_08900 or FFUJ_11101 or FFUJ_00166 or FFUJ_11227 or FFUJ_11626 or FFUJ_11272 or FFUJ_09223 or FFUJ_01901 or FFUJ_03852 or FFUJ_00226 or FFUJ_09224 or FFUJ_02025 or FFUJ_12047

467. R05113 (Rxn_00764)
   CMP N acetylneuraminate + GT1a <-> CMP + GQ1 + H plus  (cytosol or cytosol)
   Genes: FFUJ_03086

468. 3 Ureidoisobutyrate amidohydrolase (Rxn_00707)
   3_Ureidoisobutyrate + H2O + 2 H plus -> 3_Aminoisobutanoate + CO2 + NH3  (cytosol or cytosol)
   Genes: FFUJ_03599 or FFUJ_09012

469. S 3 Hydroxyhexadecanoyl CoA NAD plus oxidoreductase (Rxn_00711)
   S 3 Hydroxyhexadecanoyl CoA + NAD <-> 3 Oxopalmitoyl CoA + H plus + NADH  (cytosol or cytosol)
   Genes: FFUJ_09429 or FFUJ_14041 or FFUJ_02238 or FFUJ_12129 or FFUJ_08102 or FFUJ_09429 or FFUJ_14041 or FFUJ_12129 or FFUJ_02238 or FFUJ_08102

470. S 3 hydroxydodecanoyl CoA NAD plus oxidoreductase (Rxn_00718)
   S 3 Hydroxydodecanoyl CoA + NAD <-> 3 Oxododecanoyl CoA + H plus + NADH  (cytosol or cytosol)
   Genes: FFUJ_02238 or FFUJ_12129 or FFUJ_08102 or FFUJ_14041 or FFUJ_09429 or FFUJ_08102 or FFUJ_02238 or FFUJ_12129 or FFUJ_09429 or FFUJ_14041

471. S hydroxydecanoyl CoA NAD plus oxidoreductase (Rxn_00721)
   S Hydroxydecanoyl CoA + NAD <-> 3 Oxodecanoyl CoA + H plus + NADH  (cytosol or cytosol)
   Genes: FFUJ_14041 or FFUJ_09429 or FFUJ_08102 or FFUJ_02238 or FFUJ_12129 or FFUJ_02238 or FFUJ_12129 or FFUJ_08102 or FFUJ_14041 or FFUJ_09429

472. S hydroxyoctanoyl CoA NAD plus oxidoreductase (Rxn_00725)
   S Hydroxyoctanoyl CoA + NAD <-> 3 Oxooctanoyl CoA + H plus + NADH  (cytosol or cytosol)
   Genes: FFUJ_02238 or FFUJ_12129 or FFUJ_08102 or FFUJ_09429 or FFUJ_14041 or FFUJ_09429 or FFUJ_14041 or FFUJ_08102 or FFUJ_02238 or FFUJ_12129

473. S hydroxyhexanoyl CoA NAD plus oxidoreductase (Rxn_00731)
   S Hydroxyhexanoyl CoA + NAD <-> 3 Oxohexanoyl CoA + H plus + NADH  (cytosol or cytosol)
   Genes: FFUJ_09429 or FFUJ_14041 or FFUJ_12129 or FFUJ_02238 or FFUJ_08102 or FFUJ_14041 or FFUJ_09429 or FFUJ_08102 or FFUJ_02238 or FFUJ_12129

474. R04805 (Rxn_00734)
   NAD + 5beta Cholestane 3alpha 7alpha 26 triol <-> H plus + NADH + 3alpha 7alpha Dihydroxy 5beta cholestan 26 al  (cytosol or cytosol)
   Genes: FFUJ_14610 or FFUJ_03378 or FFUJ_10150 or FFUJ_04945 or FFUJ_12686 or FFUJ_13767 or FFUJ_04166 or FFUJ_08116 or FFUJ_09007 or FFUJ_08344 or FFUJ_12752 or FFUJ_04007 or FFUJ_06781 or FFUJ_00028 or FFUJ_10210 or FFUJ_06843 or FFUJ_03404 or FFUJ_08132 or FFUJ_10810 or FFUJ_09059 or FFUJ_06641 or FFUJ_05437 or FFUJ_06728 or FFUJ_11821 or FFUJ_12314 or FFUJ_13697 or FFUJ_01852 or FFUJ_06753 or FFUJ_12795 or FFUJ_11517 or FFUJ_11962 or FFUJ_01915 or FFUJ_00309 or FFUJ_06605

475. 3alpha 7alpha 24 trihydroxy 5beta cholestanoyl CoA NAD plus oxidoreductase (Rxn_00735)
   NAD + 3alpha 7alpha 24 Trihydroxy 5beta cholestanoyl CoA <-> 3alpha 7alpha Dihydroxy 5beta 24 oxocholestanoyl CoA + H plus + NADH  (cytosol or cytosol)
   Genes: FFUJ_02238 or FFUJ_12129 or FFUJ_08102 or FFUJ_09429 or FFUJ_14041

476. 3alpha 7alpha 12alpha 24 tetrahydroxy 5beta cholestanoyl CoA NAD plus oxidoreductase (Rxn_00736)
   3alpha 7alpha 12alpha 24 Tetrahydroxy 5beta cholestanoyl CoA + NAD <-> 3alpha 7alpha 12alpha Trihydroxy 5beta 24 oxocholestanoyl CoA + H plus + NADH  (cytosol or cytosol)
   Genes: FFUJ_02238 or FFUJ_12129 or FFUJ_08102 or FFUJ_14041 or FFUJ_09429

477. 7alpha Hydroxy 5beta cholestan 3 one NADP plus delta4 oxidoreductase (Rxn_00737)
   NADP + 7alpha Hydroxy 5beta cholestan 3 one <-> H plus + NADPH + 7alpha Hydroxycholest 4 en 3 one  (cytosol or cytosol)
   Genes: FFUJ_06830

478. 7alpha 12alpha Dihydroxy 5beta cholestan 3 one NADP plus delta4 oxidoreductase (Rxn_00738)
   NADP + 7alpha 12alpha Dihydroxy 5beta cholestan 3 one <-> H plus + NADPH + 7alpha 12alpha Dihydroxycholest 4 en 3 one  (cytosol or cytosol)
   Genes: FFUJ_06830

479. R04857 (Rxn_00739)
   5 Ureido 4 imidazole carboxylate + H2O + 2 H plus <-> 5 Amino 4 imidazole carboxylate + CO2 + NH3  (cytosol or cytosol)
   Genes: FFUJ_12335

480. 1R 2S 1 hydroxybutane 1 2 4 tricarboxylate NAD plus oxidoreductase decarboxylating (Rxn_00740)
   Homoisocitrate + NAD <-> H plus + NADH + Oxaloglutarate  (cytosol or cytosol)
   Genes: FFUJ_01596 or FFUJ_01596

481. 3 4 dihydroxyphenylethyleneglycol NAD plus oxidoreductase (Rxn_00741)
   3 4 Dihydroxyphenylethyleneglycol + NAD <-> 3 4 Dihydroxymandelaldehyde + H plus + NADH  (cytosol or cytosol)
   Genes: FFUJ_06641 or FFUJ_05437 or FFUJ_08132 or FFUJ_10810 or FFUJ_09059 or FFUJ_13697 or FFUJ_01852 or FFUJ_06728 or FFUJ_12314 or FFUJ_11821 or FFUJ_11962 or FFUJ_11517 or FFUJ_06753 or FFUJ_12795 or FFUJ_06605 or FFUJ_01915 or FFUJ_00309 or FFUJ_04945 or FFUJ_10150 or FFUJ_12686 or FFUJ_14610 or FFUJ_03378 or FFUJ_04166 or FFUJ_08116 or FFUJ_13767 or FFUJ_06781 or FFUJ_00028 or FFUJ_10210 or FFUJ_08344 or FFUJ_09007 or FFUJ_12752 or FFUJ_04007 or FFUJ_03404 or FFUJ_06843

482. R04916 (Rxn_00742)
   5 2 Formylethyl 4 6 dihydroxypicolinate + H2O + NAD <-> 5 2 Carboxyethyl 4 6 dihydroxypicolinate + 2 H plus + NADH  (cytosol or cytosol)
   Genes: FFUJ_06009

483. Uroporphyrinogen I carboxy lyase (Rxn_00746)
   4 H plus + UroporphyrinogenI <-> 4 CO2 + CoproporphyrinogenI  (cytosol or cytosol)
   Genes: FFUJ_01559

484. cyclohexane 1 2 dione acylhydrolase decyclizing (Rxn_00761)
   6_Oxohexanoate + H plus <-> Cyclohexan 1 2 dione + H2O  (cytosol or cytosol)
   Genes: FFUJ_12962 or FFUJ_05464 or FFUJ_08888

485. benzene 1 4 dicarboxylate NADH oxygen oxidoreductase 1 2 hydroxylating (Rxn_00767)
   H plus + NADH + O2 + Terephthalate <-> NAD + Terephthalate 1 2 cis dihydrodiol  (cytosol or cytosol)
   Genes: FFUJ_10221 or FFUJ_09948 or FFUJ_14429

486. Methylenediurea_aminohydrolase (Rxn_00768)
   2 H2O + 2 H plus + Methylenediurea -> CO2 + 2 NH3 + N_Hydroxymethylurea  (cytosol or cytosol)
   Genes: FFUJ_13184

487. N Carboxyaminomethylurea aminohydrolase (Rxn_00770)
   2 H plus + N_Carboxyaminomethylurea <-> CO2 + N_Aminomethylurea  (cytosol or cytosol)
   Genes: FFUJ_13184

488. N Aminomethylurea aminohydrolase (Rxn_00771)
   H2O + N_Aminomethylurea -> NH3 + N_Hydroxymethylurea  (cytosol or cytosol)
   Genes: FFUJ_13184

489. Precorrin 8X 11 12 methylmutase (Rxn_00772)
   3 H plus + Precorrin_8 <-> Hydrogenobyrinate  (cytosol or cytosol)
   Genes: FFUJ_00899

490. 2 3 Dihydroxy 4 chlorobiphenyl oxygen 1 2 oxidoreductase decyclizing (Rxn_00773)
   2 3 Dihydroxy 4 chlorobiphenyl + O2 <-> 2 Hydroxy 6 oxo 6 4 chlorophenyl hexa 2 4 dienoate + H plus  (cytosol or cytosol)
   Genes: FFUJ_11167

491. 4 hydroxymethylbenzenesulfonate NAD plus oxidoreductase (Rxn_00774)
   4 Sulfobenzyl alcohol + NAD <-> 4_Sulfobenzaldehyde + H plus + NADH  (cytosol or cytosol)
   Genes: FFUJ_05319 or FFUJ_06795 or FFUJ_09200

492. 4 Methylcatechol oxygen 1 2 oxidoreductasedecyclizing (Rxn_00775)
   4_Methylcatechol + O2 <-> 3 Methyl cis cis muconate + 2 H plus  (cytosol or cytosol)
   Genes: FFUJ_10654

493. formaldehyde NAD plus oxidoreductase mycothiol formylating (Rxn_00776)
   Formaldehyde + Mycothiol + NAD <-> H plus + NADH + S_Formylmycothiol  (cytosol or cytosol)
   Genes: FFUJ_06009

494. 4 chlorophenol NADPH oxygen oxidoreductase 6 hydroxylating (Rxn_00779)
   H plus + NADPH + O2 + p_Chlorophenol <-> 4_Chlorocatechol + H2O + NADP  (cytosol or cytosol)
   Genes: FFUJ_06463 or FFUJ_05265 or FFUJ_05509 or FFUJ_05269 or FFUJ_12678 or FFUJ_12034 or FFUJ_09233 or FFUJ_14023 or FFUJ_12680 or FFUJ_08123 or FFUJ_03622 or FFUJ_14686 or FFUJ_12743 or FFUJ_02168 or FFUJ_03906 or FFUJ_05397 or FFUJ_10207 or FFUJ_12037 or FFUJ_14825 or FFUJ_14816 or FFUJ_14651 or FFUJ_08070

495. 4 Ethylamino 2 hydroxy 6 isopropylamino 1 3 5 triazine ethylaminohydrolase (Rxn_00784)
   H2O + H plus + Hydroxyatrazine <-> Ethylamine + N_Isopropylammelide  (cytosol or cytosol)
   Genes: FFUJ_05076

496. 3S 3 Hydroxyacyl CoA NAD plus oxidoreductase (Rxn_00785)
   Hydroxymethylphenylsuccinyl_CoA + NAD <-> Benzoylsuccinyl_CoA + H plus + NADH  (cytosol or cytosol)
   Genes: FFUJ_14041 or FFUJ_09429 or FFUJ_08102 or FFUJ_02238 or FFUJ_12129

497. R05592 (Rxn_00788)
   2 Oxocyclohexane 1 carbonyl CoA + H2O <-> 2 H plus + Pimeloyl_CoA  (cytosol or cytosol)
   Genes: FFUJ_03303

498. R05593 (Rxn_00789)
   6 Oxo 2 hydroxycyclohexane 1 carboxyl CoA + H2O <-> 3 Hydroxypimelyl CoA + H plus  (cytosol or cytosol)
   Genes: FFUJ_03303

499. 1 hydroxy 2 naphthoate NADH oxygen oxidoreductase 2 hydroxylating decarboxylating (Rxn_00792)
   1 Hydroxy 2 naphthoate + 2 H plus + NADH + O2 -> 1 2 Naphthalenediol + CO2 + H2O + NAD  (cytosol or cytosol)
   Genes: FFUJ_04654 or FFUJ_10715 or FFUJ_04061 or FFUJ_11503 or FFUJ_09123 or FFUJ_10248 or FFUJ_12815 or FFUJ_14390 or FFUJ_03686 or FFUJ_04068

500. 2 formylbenzoate NAD plus oxidoreductase (Rxn_00793)
   H2O + NAD + o Formylbenzoic acid <-> 2 H plus + NADH + Phthalate  (cytosol or cytosol)
   Genes: FFUJ_06009

501. R05649 (Rxn_00794)
   1 Hydroxy 2 naphthaldehyde + H2O + NAD <-> 1 Hydroxy 2 naphthoate + 2 H plus + NADH  (cytosol or cytosol)
   Genes: FFUJ_06009

502. sulfopyruvate carboxy lyase (Rxn_00798)
   3_Sulfopyruvate + H plus <-> Sulfoacetaldehyde + CO2  (cytosol or cytosol)
   Genes: FFUJ_06694

503. cyclic imide amidohydrolase decyclicizing (Rxn_00799)
   H2O + Maleimide <-> H plus + Maleamate  (cytosol or cytosol)
   Genes: FFUJ_12939 or FFUJ_12936

504. R05814 (Rxn_00800)
   Cobalt precorrin 8 + 2 H plus <-> Cobyrinate  (cytosol or cytosol)
   Genes: FFUJ_00899

505. Taxa 420 11 dien 5alpha ol NADPH oxygen oxidoreductase 13alpha hyroxylating (Rxn_00804)
   H plus + NADPH + O2 + Taxa 420 1112 dien 5alpha ol <-> H2O + NADP + Taxa 420 1112 dien 5alpha 13alpha diol  (cytosol or cytosol)
   Genes: FFUJ_09321

506. cis 2 Methyl 5 isopropylhexa 2 5 dienal dehydrogenase (Rxn_00805)
   cis 2 Methyl 5 isopropylhexa 2 5 dienal + H2O + NAD <-> cis 2 Methyl 5 isopropylhexa 2 5 dienoic acid + 2 H plus + NADH  (cytosol or cytosol)
   Genes: FFUJ_06009

507. trans 2 Methyl 5 isopropylhexa 2 5 dienal dehydrogenase (Rxn_00806)
   H2O + NAD + trans 2 Methyl 5 isopropylhexa 2 5 dienal <-> 2 H plus + NADH + trans 2 Methyl 5 isopropylhexa 2 5 dienoic acid  (cytosol or cytosol)
   Genes: FFUJ_06009

508. 3 Isopropylbut 3 enoyl CoA thioesterase (Rxn_00807)
   3 Isopropylbut 3 enoyl CoA + H2O <-> 3 Isopropylbut 3 enoic acid + CoA + 2 H plus  (cytosol or cytosol)
   Genes: FFUJ_03303

509. catechol oxygen 1 2 oxidoreductase (Rxn_00814)
   3 4 6 Trichlorocatechol + O2 <-> 2 3 5 Trichloro cis cis muconate + 2 H plus  (cytosol or cytosol)
   Genes: FFUJ_10654

510. catechol oxygen 1 2 oxidoreductase (Rxn_00815)
   3_Chlorocatechol + O2 <-> 2 Chloro cis cis muconate + 2 H plus  (cytosol or cytosol)
   Genes: FFUJ_10654

511. RXN_5183c (Rxn_00816)
   H plus + NADPH + N2 Acetyl L aminoadipyl delta phosphate -> NADP + N2 Acetyl L aminoadipate semialdehyde + Phosphate  (cytosol or cytosol)
   Genes: FFUJ_06009

512. R06914 (Rxn_00817)
   3_Methylsalicylaldehyde + H2O + NAD <-> 2 H plus + 3_Methylsalicylate + NADH  (cytosol or cytosol)
   Genes: FFUJ_06009

513. salicylate NADH oxygen oxidoreductase 1 hydroxylating decarboxylating (Rxn_00818)
   2 H plus + 3_Methylsalicylate + NADH + O2 -> 3_Methylcatechol + CO2 + H2O + NAD  (cytosol or cytosol)
   Genes: FFUJ_03686 or FFUJ_04068 or FFUJ_14390 or FFUJ_09123 or FFUJ_10248 or FFUJ_12815 or FFUJ_11503 or FFUJ_04061 or FFUJ_10715 or FFUJ_04654

514. 1 hydroxymethylnaphthalene NAD plus oxidoreductase (Rxn_00819)
   1_Naphthalenemethanol + NAD <-> 1_Naphthaldehyde + H plus + NADH  (cytosol or cytosol)
   Genes: FFUJ_05437 or FFUJ_06641 or FFUJ_09059 or FFUJ_10810 or FFUJ_08132 or FFUJ_01852 or FFUJ_13697 or FFUJ_11821 or FFUJ_12314 or FFUJ_06728 or FFUJ_11962 or FFUJ_06753 or FFUJ_11517 or FFUJ_12795 or FFUJ_06605 or FFUJ_00309 or FFUJ_01915 or FFUJ_12686 or FFUJ_04945 or FFUJ_10150 or FFUJ_03378 or FFUJ_14610 or FFUJ_08116 or FFUJ_04166 or FFUJ_13767 or FFUJ_00028 or FFUJ_10210 or FFUJ_06781 or FFUJ_04007 or FFUJ_12752 or FFUJ_08344 or FFUJ_09007 or FFUJ_03404 or FFUJ_06843

515. R06918 (Rxn_00820)
   1_Naphthaldehyde + H2O + NAD <-> 1 Naphthoic acid + 2 H plus + NADH  (cytosol or cytosol)
   Genes: FFUJ_06009

516. 2 naphthylmethanol NAD plus oxidoreductase (Rxn_00821)
   2_Naphthylmethanol + NAD <-> 2_Naphthaldehyde + H plus + NADH  (cytosol or cytosol)
   Genes: FFUJ_08132 or FFUJ_10810 or FFUJ_09059 or FFUJ_06641 or FFUJ_05437 or FFUJ_06728 or FFUJ_12314 or FFUJ_11821 or FFUJ_13697 or FFUJ_01852 or FFUJ_06753 or FFUJ_12795 or FFUJ_11517 or FFUJ_11962 or FFUJ_01915 or FFUJ_00309 or FFUJ_06605 or FFUJ_14610 or FFUJ_03378 or FFUJ_10150 or FFUJ_04945 or FFUJ_12686 or FFUJ_13767 or FFUJ_04166 or FFUJ_08116 or FFUJ_08344 or FFUJ_09007 or FFUJ_12752 or FFUJ_04007 or FFUJ_06781 or FFUJ_00028 or FFUJ_10210 or FFUJ_06843 or FFUJ_03404

517. R06928 (Rxn_00822)
   2_Naphthaldehyde + H2O + NAD <-> 2 Naphthoic acid + 2 H plus + NADH  (cytosol or cytosol)
   Genes: FFUJ_06009

518. R06935 (Rxn_00823)
   4_Hydroxymethylsalicylaldehyde + H2O + NAD <-> 4_Hydroxymethylsalicylate + 2 H plus + NADH  (cytosol or cytosol)
   Genes: FFUJ_06009

519. salicylate NADH oxygen oxidoreductase 1 hydroxylating decarboxylating (Rxn_00824)
   4_Hydroxymethylsalicylate + 2 H plus + NADH + O2 -> 4_Hydroxymethylcatechol + CO2 + H2O + NAD  (cytosol or cytosol)
   Genes: FFUJ_04068 or FFUJ_03686 or FFUJ_12815 or FFUJ_09123 or FFUJ_10248 or FFUJ_14390 or FFUJ_10715 or FFUJ_04061 or FFUJ_11503 or FFUJ_04654

520. salicylate NADH oxygen oxidoreductase 1 hydroxylating decarboxylating (Rxn_00825)
   2 H plus + m Cresotic acid + NADH + O2 -> 4_Methylcatechol + CO2 + H2O + NAD  (cytosol or cytosol)
   Genes: FFUJ_04654 or FFUJ_04061 or FFUJ_11503 or FFUJ_10715 or FFUJ_14390 or FFUJ_12815 or FFUJ_09123 or FFUJ_10248 or FFUJ_04068 or FFUJ_03686

521. S 3 hydroxyacyl CoA NAD plus oxidoreductase (Rxn_00826)
   3S 3 Hydroxyadipyl CoA + 4 H plus + NAD <-> NADH + 3 Oxoadipyl CoA  (cytosol or cytosol)
   Genes: FFUJ_08102 or FFUJ_02238 or FFUJ_12129 or FFUJ_09429 or FFUJ_14041 or FFUJ_09429 or FFUJ_14041 or FFUJ_08102 or FFUJ_12129 or FFUJ_02238

522. R06970 (Rxn_00829)
   Cyromazine + H2O + H plus <-> N_Cyclopropylammeline + NH3  (cytosol or cytosol)
   Genes: FFUJ_07185

523. R06971 (Rxn_00830)
   H2O + H plus + N_Cyclopropylammeline <-> N_Cyclopropylammelide + NH3  (cytosol or cytosol)
   Genes: FFUJ_07185

524. R06972 (Rxn_00831)
   H2O + H plus + N_Cyclopropylammelide <-> Cyanuric_acid + Cyclopropylamine  (cytosol or cytosol)
   Genes: FFUJ_07185

525. S hydroxymethylglutathione dehydrogenase (Rxn_00832)
   S_Hydroxymethylglutathione + NAD <-> S_Formylglutathione + H plus + NADH  (cytosol or cytosol)
   Genes: FFUJ_07245 or FFUJ_12492

526. S hydroxymethylglutathione NADP plus oxidoreductase (Rxn_00853)
   S_Hydroxymethylglutathione + NADP <-> S_Formylglutathione + H plus + NADPH  (cytosol or cytosol)
   Genes: FFUJ_12492 or FFUJ_07245

527. trichloroethanol NAD plus oxidoreductase (Rxn_00850)
   Chloral_hydrate + H plus + NADH <-> H2O + NAD + Trichloroethanol  (cytosol or cytosol)
   Genes: FFUJ_06753 or FFUJ_12795 or FFUJ_11517 or FFUJ_11962 or FFUJ_01915 or FFUJ_00309 or FFUJ_06605 or FFUJ_10810 or FFUJ_09059 or FFUJ_08132 or FFUJ_05437 or FFUJ_06641 or FFUJ_12314 or FFUJ_11821 or FFUJ_06728 or FFUJ_13697 or FFUJ_01852 or FFUJ_12752 or FFUJ_04007 or FFUJ_08344 or FFUJ_09007 or FFUJ_10210 or FFUJ_00028 or FFUJ_06781 or FFUJ_06843 or FFUJ_03404 or FFUJ_14610 or FFUJ_03378 or FFUJ_04945 or FFUJ_10150 or FFUJ_12686 or FFUJ_13767 or FFUJ_08116 or FFUJ_04166